One subsystem of blankName (saracardoso/Metabolic_Models), a genome-scale metabolic model of Homo sapiens: 131 reactions and 7 genes.

1. MAR02780, EC 2.3.1.7
   CoA + O-acetylcarnitine -> acetyl-CoA + L-carnitine  (endoplasmic reticulum)
   Genes: CRAT
   Evidence: PMID 14598172, 2351134, 6361812, 8132483 Closed in the default model.

2. MAR02787
   dodecanoylcarnitine [endoplasmic reticulum] + L-carnitine [cytosol] <-> dodecanoylcarnitine [cytosol] + L-carnitine [endoplasmic reticulum]
   Genes: SLC22A5

3. MAR02788, EC 2.3.1.7
   CoA + dodecanoylcarnitine <-> lauroyl-CoA + L-carnitine  (endoplasmic reticulum)
   Genes: CRAT

4. MAR02789
   L-carnitine [cytosol] + tridecanoylcarnitine [endoplasmic reticulum] <-> L-carnitine [endoplasmic reticulum] + tridecanoylcarnitine [cytosol]
   Genes: SLC22A5

5. MAR02790, EC 2.3.1.7
   CoA + tridecanoylcarnitine <-> L-carnitine + tridecanoyl-CoA  (endoplasmic reticulum)
   Genes: CRAT

6. MAR02791
   L-carnitine [cytosol] + tetradecanoylcarnitine [endoplasmic reticulum] <-> L-carnitine [endoplasmic reticulum] + tetradecanoylcarnitine [cytosol]
   Genes: SLC22A5

7. MAR02792, EC 2.3.1.7
   CoA + tetradecanoylcarnitine <-> L-carnitine + myristoyl-CoA  (endoplasmic reticulum)
   Genes: CRAT

8. MAR02793
   L-carnitine [cytosol] + tetradecenoylcarnitine(5) [endoplasmic reticulum] <-> L-carnitine [endoplasmic reticulum] + tetradecenoylcarnitine(5) [cytosol]
   Genes: SLC22A5

9. MAR02794, EC 2.3.1.7
   (9E)-tetradecenoyl-CoA + L-carnitine <-> CoA + tetradecenoylcarnitine(5)  (endoplasmic reticulum)
   Genes: CRAT

10. MAR02795
   L-carnitine [cytosol] + tetradecenoylcarnitine(7) [endoplasmic reticulum] <-> L-carnitine [endoplasmic reticulum] + tetradecenoylcarnitine(7) [cytosol]
   Genes: SLC22A5

11. MAR02796, EC 2.3.1.7
   (7Z)-tetradecenoyl-CoA + L-carnitine <-> CoA + tetradecenoylcarnitine(7)  (endoplasmic reticulum)
   Genes: CRAT

12. MAR02797
   L-carnitine [cytosol] + tetradecenoylcarnitine(9) [endoplasmic reticulum] <-> L-carnitine [endoplasmic reticulum] + tetradecenoylcarnitine(9) [cytosol]
   Genes: SLC22A5

13. MAR02798, EC 2.3.1.7
   5-tetradecenoyl-CoA + L-carnitine <-> CoA + tetradecenoylcarnitine(9)  (endoplasmic reticulum)
   Genes: CRAT

14. MAR02799
   L-carnitine [cytosol] + pentadecanoylcarnitine [endoplasmic reticulum] <-> L-carnitine [endoplasmic reticulum] + pentadecanoylcarnitine [cytosol]
   Genes: SLC22A5

15. MAR02800, EC 2.3.1.7
   CoA + pentadecanoylcarnitine <-> L-carnitine + pentadecanoyl-CoA  (endoplasmic reticulum)
   Genes: CRAT

16. MAR02805
   hexadecenoylcarnitine(9) [endoplasmic reticulum] + L-carnitine [cytosol] <-> hexadecenoylcarnitine(9) [cytosol] + L-carnitine [endoplasmic reticulum]
   Genes: SLC22A5

17. MAR02806, EC 2.3.1.7
   7-hexadecenoyl-CoA + L-carnitine <-> CoA + hexadecenoylcarnitine(9)  (endoplasmic reticulum)
   Genes: CRAT

18. MAR02807
   L-carnitine [cytosol] + palmitoleoyl-carnitine [endoplasmic reticulum] <-> L-carnitine [endoplasmic reticulum] + palmitoleoyl-carnitine [cytosol]
   Genes: SLC22A5
   Evidence: PMID 14598172, 18406340, 6361812, 8132483, 1735445, 1988962, 2351134, 2355017, 7892212

19. MAR02809, EC 2.3.1.7
   CoA + palmitoleoyl-carnitine <-> L-carnitine + palmitoleoyl-CoA  (endoplasmic reticulum)
   Genes: CRAT
   Evidence: PMID 1735445, 1988962, 2355017, 6361812, 7892212

20. MAR02811
   heptadecanoylcarnitine [endoplasmic reticulum] + L-carnitine [cytosol] <-> heptadecanoylcarnitine [cytosol] + L-carnitine [endoplasmic reticulum]
   Genes: SLC22A5

21. MAR02812, EC 2.3.1.7
   CoA + heptadecanoylcarnitine <-> heptadecanoyl-CoA + L-carnitine  (endoplasmic reticulum)
   Genes: CRAT

22. MAR02813
   heptadecenoylcarnitine(7) [endoplasmic reticulum] + L-carnitine [cytosol] <-> heptadecenoylcarnitine(7) [cytosol] + L-carnitine [endoplasmic reticulum]
   Genes: SLC22A5

23. MAR02814, EC 2.3.1.7
   (10Z)-heptadecenoyl-CoA + L-carnitine <-> CoA + heptadecenoylcarnitine(7)  (endoplasmic reticulum)
   Genes: CRAT

24. MAR02815
   heptadecenoylcarnitine(8) [endoplasmic reticulum] + L-carnitine [cytosol] <-> heptadecenoylcarnitine(8) [cytosol] + L-carnitine [endoplasmic reticulum]
   Genes: SLC22A5

25. MAR02816, EC 2.3.1.7
   9-heptadecenoyl-CoA + L-carnitine <-> CoA + heptadecenoylcarnitine(8)  (endoplasmic reticulum)
   Genes: CRAT

26. MAR02817
   L-carnitine [cytosol] + stearoylcarnitine [endoplasmic reticulum] <-> L-carnitine [endoplasmic reticulum] + stearoylcarnitine [cytosol]
   Genes: SLC22A5

27. MAR02819, EC 2.3.1.7
   CoA + stearoylcarnitine <-> L-carnitine + stearoyl-CoA  (endoplasmic reticulum)
   Genes: CRAT

28. MAR02821
   L-carnitine [cytosol] + octadecenoylcarnitine(5) [endoplasmic reticulum] <-> L-carnitine [endoplasmic reticulum] + octadecenoylcarnitine(5) [cytosol]
   Genes: SLC22A5

29. MAR02822, EC 2.3.1.7
   (13Z)-octadecenoyl-CoA + L-carnitine <-> CoA + octadecenoylcarnitine(5)  (endoplasmic reticulum)
   Genes: CRAT

30. MAR02823
   L-carnitine [cytosol] + octadecenoylcarnitine(7) [endoplasmic reticulum] <-> L-carnitine [endoplasmic reticulum] + octadecenoylcarnitine(7) [cytosol]
   Genes: SLC22A5

31. MAR02824, EC 2.3.1.7
   CoA + octadecenoylcarnitine(7) <-> cis-vaccenoyl-CoA + L-carnitine  (endoplasmic reticulum)
   Genes: CRAT

32. MAR02825
   L-carnitine [endoplasmic reticulum] + L-oleoylcarnitine [cytosol] -> L-carnitine [cytosol] + L-oleoylcarnitine [endoplasmic reticulum]
   Genes: SLC22A5
   Evidence: PMID 14598172, 18406340, 6361812, 8132483, 1735445, 1988962, 2351134, 2355017, 7892212

33. MAR02778
   L-carnitine [cytosol] + O-acetylcarnitine [endoplasmic reticulum] -> L-carnitine [endoplasmic reticulum] + O-acetylcarnitine [cytosol]
   Genes: SLC22A5
   Evidence: PMID 14598172, 18406340, 6361812, 8132483, 1735445, 1988962, 2351134, 2355017, 7892212 Closed in the default model.

34. MAR02827, EC 2.3.1.7
   CoA + L-oleoylcarnitine <-> L-carnitine + oleoyl-CoA  (endoplasmic reticulum)
   Genes: CRAT
   Evidence: PMID 1735445, 1988962, 2355017, 6361812, 7892212

35. MAR02829
   (9E)-octadecenoylcarnitine [cytosol] + L-carnitine [endoplasmic reticulum] -> (9E)-octadecenoylcarnitine [endoplasmic reticulum] + L-carnitine [cytosol]
   Genes: SLC22A5

36. MAR02830, EC 2.3.1.7
   (9E)-octadecenoylcarnitine + CoA -> (9E)-octadecenoyl-CoA + L-carnitine  (endoplasmic reticulum)
   Genes: CRAT

37. MAR02831
   L-carnitine [cytosol] + octadecenoylcarnitine(11) [endoplasmic reticulum] <-> L-carnitine [endoplasmic reticulum] + octadecenoylcarnitine(11) [cytosol]
   Genes: SLC22A5

38. MAR02832, EC 2.3.1.7
   (7Z)-octadecenoyl-CoA + L-carnitine <-> CoA + octadecenoylcarnitine(11)  (endoplasmic reticulum)
   Genes: CRAT

39. MAR02833
   (6Z,9Z)-octadecadienoylcarnitine [cytosol] + L-carnitine [endoplasmic reticulum] -> (6Z,9Z)-octadecadienoylcarnitine [endoplasmic reticulum] + L-carnitine [cytosol]
   Genes: SLC22A5

40. MAR02834, EC 2.3.1.7
   (6Z,9Z)-octadecadienoylcarnitine + CoA -> (6Z,9Z)-octadecadienoyl-CoA + L-carnitine  (endoplasmic reticulum)
   Genes: CRAT

41. MAR02835
   L-carnitine [cytosol] + nonadecanoylcarnitine [endoplasmic reticulum] <-> L-carnitine [endoplasmic reticulum] + nonadecanoylcarnitine [cytosol]
   Genes: SLC22A5

42. MAR02836, EC 2.3.1.7
   CoA + nonadecanoylcarnitine <-> L-carnitine + nonadecanoyl-CoA  (endoplasmic reticulum)
   Genes: CRAT

43. MAR02837
   eicosanoylcarnitine [endoplasmic reticulum] + L-carnitine [cytosol] <-> eicosanoylcarnitine [cytosol] + L-carnitine [endoplasmic reticulum]
   Genes: SLC22A5

44. MAR02838, EC 2.3.1.7
   CoA + eicosanoylcarnitine <-> eicosanoyl-CoA + L-carnitine  (endoplasmic reticulum)
   Genes: CRAT

45. MAR02839
   eicosenoylcarnitine(9) [endoplasmic reticulum] + L-carnitine [cytosol] <-> eicosenoylcarnitine(9) [cytosol] + L-carnitine [endoplasmic reticulum]
   Genes: SLC22A5

46. MAR02840, EC 2.3.1.7
   (11Z)-eicosenoyl-CoA + L-carnitine <-> CoA + eicosenoylcarnitine(9)  (endoplasmic reticulum)
   Genes: CRAT

47. MAR02841
   eicosenoylcarnitine(11) [endoplasmic reticulum] + L-carnitine [cytosol] <-> eicosenoylcarnitine(11) [cytosol] + L-carnitine [endoplasmic reticulum]
   Genes: SLC22A5

48. MAR02842, EC 2.3.1.7
   9-eicosenoyl-CoA + L-carnitine <-> CoA + eicosenoylcarnitine(11)  (endoplasmic reticulum)
   Genes: CRAT

49. MAR02843
   eicosenoylcarnitine(7) [endoplasmic reticulum] + L-carnitine [cytosol] <-> eicosenoylcarnitine(7) [cytosol] + L-carnitine [endoplasmic reticulum]
   Genes: SLC22A5

50. MAR02844, EC 2.3.1.7
   (13Z)-eicosenoyl-CoA + L-carnitine <-> CoA + eicosenoylcarnitine(7)  (endoplasmic reticulum)
   Genes: CRAT

51. MAR02845
   (8Z,11Z)-eicosadienoylcarnitine [cytosol] + L-carnitine [endoplasmic reticulum] <-> (8Z,11Z)-eicosadienoylcarnitine [endoplasmic reticulum] + L-carnitine [cytosol]
   Genes: SLC22A5

52. MAR02846, EC 2.3.1.7
   (8Z,11Z)-eicosadienoyl-CoA + L-carnitine <-> (8Z,11Z)-eicosadienoylcarnitine + CoA  (endoplasmic reticulum)
   Genes: CRAT

53. MAR02783
   L-carnitine [cytosol] + malonyl-carnitin [endoplasmic reticulum] -> L-carnitine [endoplasmic reticulum] + malonyl-carnitin [cytosol]
   Genes: SLC25A20 or SLC25A29
   Evidence: PMID 14598172, 18406340, 6361812, 8132483, 1735445, 1988962, 2351134, 2355017, 7892212 Closed in the default model.

54. MAR02847
   (5Z,8Z,11Z)-eicosatrienoylcarnitine [cytosol] + L-carnitine [endoplasmic reticulum] <-> (5Z,8Z,11Z)-eicosatrienoylcarnitine [endoplasmic reticulum] + L-carnitine [cytosol]
   Genes: SLC22A5

55. MAR02848, EC 2.3.1.7
   (5Z,8Z,11Z)-eicosatrienoyl-CoA + L-carnitine <-> (5Z,8Z,11Z)-eicosatrienoylcarnitine + CoA  (endoplasmic reticulum)
   Genes: CRAT

56. MAR02801
   L-carnitine [cytosol] + L-palmitoylcarnitine [endoplasmic reticulum] -> L-carnitine [endoplasmic reticulum] + L-palmitoylcarnitine [cytosol]
   Genes: SLC22A5
   Evidence: PMID 14598172, 18406340, 6361812, 8132483, 1735445, 1988962, 2351134, 2355017, 7892212, 9399886 Closed in the default model.

57. MAR02849
   heneicosanoylcarnitine [endoplasmic reticulum] + L-carnitine [cytosol] <-> heneicosanoylcarnitine [cytosol] + L-carnitine [endoplasmic reticulum]
   Genes: SLC22A5

58. MAR02850, EC 2.3.1.7
   CoA + heneicosanoylcarnitine <-> heneicosanoyl-CoA + L-carnitine  (endoplasmic reticulum)
   Genes: CRAT

59. MAR02853
   docosenoylcarnitine [endoplasmic reticulum] + L-carnitine [cytosol] <-> docosenoylcarnitine [cytosol] + L-carnitine [endoplasmic reticulum]
   Genes: SLC22A5

60. MAR02854, EC 2.3.1.7
   (13Z)-docosenoyl-CoA + L-carnitine <-> CoA + docosenoylcarnitine  (endoplasmic reticulum)
   Genes: CRAT

61. MAR02855
   docosenoylcarnitine(11) [endoplasmic reticulum] + L-carnitine [cytosol] <-> docosenoylcarnitine(11) [cytosol] + L-carnitine [endoplasmic reticulum]
   Genes: SLC22A5

62. MAR02856, EC 2.3.1.7
   (11Z)-docosenoyl-CoA + L-carnitine <-> CoA + docosenoylcarnitine(11)  (endoplasmic reticulum)
   Genes: CRAT

63. MAR02857
   L-carnitine [cytosol] + octadecatrienoylcarnitine [endoplasmic reticulum] <-> L-carnitine [endoplasmic reticulum] + octadecatrienoylcarnitine [cytosol]
   Genes: SLC22A5

64. MAR02859, EC 2.3.1.7
   CoA + octadecatrienoylcarnitine <-> L-carnitine + linolenoyl-CoA  (endoplasmic reticulum)
   Genes: CRAT

65. MAR02861
   (6Z,9Z,12Z,15Z)-octadecatetraenoylcarnitine [cytosol] + L-carnitine [endoplasmic reticulum] <-> (6Z,9Z,12Z,15Z)-octadecatetraenoylcarnitine [endoplasmic reticulum] + L-carnitine [cytosol]
   Genes: SLC22A5

66. MAR02862, EC 2.3.1.7
   (6Z,9Z,12Z,15Z)-octadecatetraenoyl-CoA + L-carnitine <-> (6Z,9Z,12Z,15Z)-octadecatetraenoylcarnitine + CoA  (endoplasmic reticulum)
   Genes: CRAT

67. MAR02851
   docosanoylcarnitine [endoplasmic reticulum] + L-carnitine [cytosol] -> docosanoylcarnitine [cytosol] + L-carnitine [endoplasmic reticulum]
   Genes: SLC22A5 Closed in the default model.

68. MAR02863
   (8Z,11Z,14Z,17Z)-eicosatetraenoylcarnitine [cytosol] + L-carnitine [endoplasmic reticulum] <-> (8Z,11Z,14Z,17Z)-eicosatetraenoylcarnitine [endoplasmic reticulum] + L-carnitine [cytosol]
   Genes: SLC22A5

69. MAR02864, EC 2.3.1.7
   (8Z,11Z,14Z,17Z)-eicosatetraenoyl-CoA + L-carnitine <-> (8Z,11Z,14Z,17Z)-eicosatetraenoylcarnitine + CoA  (endoplasmic reticulum)
   Genes: CRAT

70. MAR02865
   (5Z,8Z,11Z,14Z,17Z)-eicosapentaenoylcarnitine [cytosol] + L-carnitine [endoplasmic reticulum] <-> (5Z,8Z,11Z,14Z,17Z)-eicosapentaenoylcarnitine [endoplasmic reticulum] + L-carnitine [cytosol]
   Genes: SLC22A5

71. MAR02866, EC 2.3.1.7
   (5Z,8Z,11Z,14Z,17Z)-eicosapentaenoyl-CoA + L-carnitine <-> (5Z,8Z,11Z,14Z,17Z)-eicosapentaenoylcarnitine + CoA  (endoplasmic reticulum)
   Genes: CRAT

72. MAR02867
   (7Z,10Z,13Z,16Z,19Z)-docosapentaenoylcarnitine [cytosol] + L-carnitine [endoplasmic reticulum] <-> (7Z,10Z,13Z,16Z,19Z)-docosapentaenoylcarnitine [endoplasmic reticulum] + L-carnitine [cytosol]
   Genes: SLC22A5

73. MAR02868, EC 2.3.1.7
   (7Z,10Z,13Z,16Z,19Z)-docosapentaenoyl-CoA + L-carnitine <-> (7Z,10Z,13Z,16Z,19Z)-docosapentaenoylcarnitine + CoA  (endoplasmic reticulum)
   Genes: CRAT

74. MAR02869
   docosahexaenoylcarnitine [endoplasmic reticulum] + L-carnitine [cytosol] -> docosahexaenoylcarnitine [cytosol] + L-carnitine [endoplasmic reticulum]
   Genes: SLC22A5 Closed in the default model.

75. MAR02870, EC 2.3.1.7
   (4Z,7Z,10Z,13Z,16Z,19Z)-docosahexaenoyl-CoA + L-carnitine -> CoA + docosahexaenoylcarnitine  (endoplasmic reticulum)
   Genes: CRAT Closed in the default model.

76. MAR02871
   (11Z,14Z,17Z)-eicosatrienoylcarnitine [cytosol] + L-carnitine [endoplasmic reticulum] <-> (11Z,14Z,17Z)-eicosatrienoylcarnitine [endoplasmic reticulum] + L-carnitine [cytosol]
   Genes: SLC22A5

77. MAR02872, EC 2.3.1.7
   (11Z,14Z,17Z)-eicosatrienoyl-CoA + L-carnitine <-> (11Z,14Z,17Z)-eicosatrienoylcarnitine + CoA  (endoplasmic reticulum)
   Genes: CRAT

78. MAR02873
   13,16,19-docosatrienoylcarnitine [cytosol] + L-carnitine [endoplasmic reticulum] <-> 13,16,19-docosatrienoylcarnitine [endoplasmic reticulum] + L-carnitine [cytosol]
   Genes: SLC22A5

79. MAR02874, EC 2.3.1.7
   13,16,19-docosatrienoyl-CoA + L-carnitine <-> 13,16,19-docosatrienoylcarnitine + CoA  (endoplasmic reticulum)
   Genes: CRAT

80. MAR02875
   10,13,16,19-docosatetraenoylcarnitine [cytosol] + L-carnitine [endoplasmic reticulum] <-> 10,13,16,19-docosatetraenoylcarnitine [endoplasmic reticulum] + L-carnitine [cytosol]
   Genes: SLC22A5

81. MAR02876, EC 2.3.1.7
   10,13,16,19-docosatetraenoyl-CoA + L-carnitine <-> 10,13,16,19-docosatetraenoylcarnitine + CoA  (endoplasmic reticulum)
   Genes: CRAT

82. MAR02878
   12,15,18,21-tetracosatetraenoylcarnitine [cytosol] + L-carnitine [endoplasmic reticulum] <-> 12,15,18,21-tetracosatetraenoylcarnitine [endoplasmic reticulum] + L-carnitine [cytosol]
   Genes: SLC22A5

83. MAR02879, EC 2.3.1.7
   12,15,18,21-tetracosatetraenoyl-CoA + L-carnitine <-> 12,15,18,21-tetracosatetraenoylcarnitine + CoA  (endoplasmic reticulum)
   Genes: CRAT

84. MAR02880
   L-carnitine [cytosol] + linoleic-carnitine [endoplasmic reticulum] <-> L-carnitine [endoplasmic reticulum] + linoleic-carnitine [cytosol]
   Genes: SLC22A5

85. MAR02882, EC 2.3.1.7
   CoA + linoleic-carnitine <-> L-carnitine + linoleoyl-CoA  (endoplasmic reticulum)
   Genes: CRAT

86. MAR02892
   arachidonyl-carnitine [endoplasmic reticulum] + L-carnitine [cytosol] <-> arachidonyl-carnitine [cytosol] + L-carnitine [endoplasmic reticulum]
   Genes: SLC22A5

87. MAR02894, EC 2.3.1.7
   arachidonyl-carnitine + CoA <-> arachidonyl-CoA + L-carnitine  (endoplasmic reticulum)
   Genes: CRAT

88. MAR02896
   L-carnitine [cytosol] + ocosatetraenoylcarnitine [endoplasmic reticulum] <-> L-carnitine [endoplasmic reticulum] + ocosatetraenoylcarnitine [cytosol]
   Genes: SLC22A5

89. MAR02897, EC 2.3.1.7
   (7Z,10Z,13Z,16Z)-docosatetraenoyl-CoA + L-carnitine <-> CoA + ocosatetraenoylcarnitine  (endoplasmic reticulum)
   Genes: CRAT

90. MAR02898
   (4Z,7Z,10Z,13Z,16Z)-docosapentaenoylcarnitine [cytosol] + L-carnitine [endoplasmic reticulum] <-> (4Z,7Z,10Z,13Z,16Z)-docosapentaenoylcarnitine [endoplasmic reticulum] + L-carnitine [cytosol]
   Genes: SLC22A5

91. MAR02899, EC 2.3.1.7
   (4Z,7Z,10Z,13Z,16Z)-docosapentaenoyl-CoA + L-carnitine <-> (4Z,7Z,10Z,13Z,16Z)-docosapentaenoylcarnitine + CoA  (endoplasmic reticulum)
   Genes: CRAT

92. MAR02884
   gamma-linolenoylcarnitine [endoplasmic reticulum] + L-carnitine [cytosol] -> gamma-linolenoylcarnitine [cytosol] + L-carnitine [endoplasmic reticulum]
   Genes: SLC22A5 Closed in the default model.

93. MAR02900
   eicosadienoylcarnitine [endoplasmic reticulum] + L-carnitine [cytosol] <-> eicosadienoylcarnitine [cytosol] + L-carnitine [endoplasmic reticulum]
   Genes: SLC22A5

94. MAR02901, EC 2.3.1.7
   (11Z,14Z)-eicosadienoyl-CoA + L-carnitine <-> CoA + eicosadienoylcarnitine  (endoplasmic reticulum)
   Genes: CRAT

95. MAR02902
   (13Z,16Z)-docosadienoylcarnitine [cytosol] + L-carnitine [endoplasmic reticulum] <-> (13Z,16Z)-docosadienoylcarnitine [endoplasmic reticulum] + L-carnitine [cytosol]
   Genes: SLC22A5

96. MAR02903, EC 2.3.1.7
   (13Z,16Z)-docosadienoyl-CoA + L-carnitine <-> (13Z,16Z)-docosadienoylcarnitine + CoA + H+  (endoplasmic reticulum)
   Genes: CRAT

97. MAR02888
   eicosatrienoylcarnitine [endoplasmic reticulum] + L-carnitine [cytosol] -> eicosatrienoylcarnitine [cytosol] + L-carnitine [endoplasmic reticulum]
   Genes: SLC22A5 Closed in the default model.

98. MAR02904
   10,13,16-docosatrienoylcarnitine [cytosol] + L-carnitine [endoplasmic reticulum] <-> 10,13,16-docosatrienoylcarnitine [endoplasmic reticulum] + L-carnitine [cytosol]
   Genes: SLC22A5

99. MAR02905, EC 2.3.1.7
   10,13,16-docosatrienoyl-CoA + L-carnitine <-> 10,13,16-docosatrienoylcarnitine + CoA  (endoplasmic reticulum)
   Genes: CRAT

100. MAR02906, EC 2.3.1.21
   CoA + tricosanoylcarnitine <-> L-carnitine + tricosanoyl-CoA  (cytosol)
   Genes: CPT1A or CPT1C or CPT1B

101. MAR02907
   L-carnitine [cytosol] + tricosanoylcarnitine [endoplasmic reticulum] <-> L-carnitine [endoplasmic reticulum] + tricosanoylcarnitine [cytosol]
   Genes: SLC22A5

102. MAR02908, EC 2.3.1.7
   CoA + tricosanoylcarnitine <-> L-carnitine + tricosanoyl-CoA  (endoplasmic reticulum)
   Genes: CRAT

103. MAR02910
   L-carnitine [cytosol] + tetracosanoylcarnitine [endoplasmic reticulum] <-> L-carnitine [endoplasmic reticulum] + tetracosanoylcarnitine [cytosol]
   Genes: SLC22A5

104. MAR02911, EC 2.3.1.7
   CoA + tetracosanoylcarnitine <-> L-carnitine + tetracosanoyl-CoA  (endoplasmic reticulum)
   Genes: CRAT

105. MAR02913
   (15Z)-tetracosenoylcarnitine [cytosol] + L-carnitine [endoplasmic reticulum] <-> (15Z)-tetracosenoylcarnitine [endoplasmic reticulum] + L-carnitine [cytosol]
   Genes: SLC22A5

106. MAR02914, EC 2.3.1.7
   (15Z)-tetracosenoyl-CoA + L-carnitine <-> (15Z)-tetracosenoylcarnitine + CoA  (endoplasmic reticulum)
   Genes: CRAT

107. MAR02909, EC 2.3.1.21
   CoA + tetracosanoylcarnitine <-> L-carnitine + tetracosanoyl-CoA  (cytosol)
   Genes: CPT1A or CPT1C or CPT1B

108. MAR02912, EC 2.3.1.21
   (15Z)-tetracosenoyl-CoA + L-carnitine <-> (15Z)-tetracosenoylcarnitine + CoA  (cytosol)
   Genes: CPT1A or CPT1C or CPT1B

109. MAR02915, EC 2.3.1.21
   CoA + hexacosanoylcarnitine <-> hexacosanoyl-CoA + L-carnitine  (cytosol)
   Genes: CPT1A or CPT1C or CPT1B

110. MAR02916
   hexacosanoylcarnitine [endoplasmic reticulum] + L-carnitine [cytosol] <-> hexacosanoylcarnitine [cytosol] + L-carnitine [endoplasmic reticulum]
   Genes: SLC22A5

111. MAR02917, EC 2.3.1.7
   CoA + hexacosanoylcarnitine <-> hexacosanoyl-CoA + L-carnitine  (endoplasmic reticulum)
   Genes: CRAT

112. MAR02919
   hexacosenoylcarnitine [endoplasmic reticulum] + L-carnitine [cytosol] <-> hexacosenoylcarnitine [cytosol] + L-carnitine [endoplasmic reticulum]
   Genes: SLC22A5

113. MAR02918, EC 2.3.1.21
   CoA + hexacosenoylcarnitine <-> hexacosenoyl-CoA + L-carnitine  (cytosol)
   Genes: CPT1A or CPT1C or CPT1B

114. MAR02921, EC 2.3.1.21
   (9Z,12Z,15Z,18Z,21Z)-tetracosapentaenoyl-CoA + L-carnitine <-> (9Z,12Z,15Z,18Z,21Z)-tetracosapentaenoylcarnitine + CoA  (cytosol)
   Genes: CPT1A or CPT1C or CPT1B

115. MAR02922
   (9Z,12Z,15Z,18Z,21Z)-tetracosapentaenoylcarnitine [cytosol] + L-carnitine [endoplasmic reticulum] <-> (9Z,12Z,15Z,18Z,21Z)-tetracosapentaenoylcarnitine [endoplasmic reticulum] + L-carnitine [cytosol]
   Genes: SLC22A5

116. MAR02923, EC 2.3.1.7
   (9Z,12Z,15Z,18Z,21Z)-tetracosapentaenoyl-CoA + L-carnitine <-> (9Z,12Z,15Z,18Z,21Z)-tetracosapentaenoylcarnitine + CoA  (endoplasmic reticulum)
   Genes: CRAT

117. MAR02924, EC 2.3.1.21
   (9Z,12Z,15Z,18Z)-tetracosatetraenoyl-CoA + L-carnitine <-> (9Z,12Z,15Z,18Z)-tetracosatetraenoylcarnitine + CoA  (cytosol)
   Genes: CPT1A or CPT1C or CPT1B

118. MAR02925
   (9Z,12Z,15Z,18Z)-tetracosatetraenoylcarnitine [cytosol] + L-carnitine [endoplasmic reticulum] <-> (9Z,12Z,15Z,18Z)-tetracosatetraenoylcarnitine [endoplasmic reticulum] + L-carnitine [cytosol]
   Genes: SLC22A5

119. MAR02926, EC 2.3.1.7
   (9Z,12Z,15Z,18Z)-tetracosatetraenoyl-CoA + L-carnitine <-> (9Z,12Z,15Z,18Z)-tetracosatetraenoylcarnitine + CoA  (endoplasmic reticulum)
   Genes: CRAT

120. MAR02927, EC 2.3.1.21
   (6Z,9Z,12Z,15Z,18Z)-tetracosapentaenoyl-CoA + L-carnitine <-> (6Z,9Z,12Z,15Z,18Z)-tetracosapentaenoylcarnitine + CoA  (cytosol)
   Genes: CPT1A or CPT1C or CPT1B

121. MAR02928
   (6Z,9Z,12Z,15Z,18Z)-tetracosapentaenoylcarnitine [cytosol] + L-carnitine [endoplasmic reticulum] <-> (6Z,9Z,12Z,15Z,18Z)-tetracosapentaenoylcarnitine [endoplasmic reticulum] + L-carnitine [cytosol]
   Genes: SLC22A5

122. MAR02929, EC 2.3.1.7
   (6Z,9Z,12Z,15Z,18Z)-tetracosapentaenoyl-CoA + L-carnitine <-> (6Z,9Z,12Z,15Z,18Z)-tetracosapentaenoylcarnitine + CoA  (endoplasmic reticulum)
   Genes: CRAT

123. MAR02930, EC 2.3.1.21
   (6Z,9Z,12Z,15Z,18Z,21Z)-tetracosahexaenoyl-CoA + L-carnitine <-> (6Z,9Z,12Z,15Z,18Z,21Z)-tetracosahexaenoylcarnitine + CoA  (cytosol)
   Genes: CPT1A or CPT1C or CPT1B

124. MAR02931
   (6Z,9Z,12Z,15Z,18Z,21Z)-tetracosahexaenoylcarnitine [cytosol] + L-carnitine [endoplasmic reticulum] <-> (6Z,9Z,12Z,15Z,18Z,21Z)-tetracosahexaenoylcarnitine [endoplasmic reticulum] + L-carnitine [cytosol]
   Genes: SLC22A5

125. MAR02932, EC 2.3.1.7
   (6Z,9Z,12Z,15Z,18Z,21Z)-tetracosahexaenoyl-CoA + L-carnitine <-> (6Z,9Z,12Z,15Z,18Z,21Z)-tetracosahexaenoylcarnitine + CoA  (endoplasmic reticulum)
   Genes: CRAT

126. MAR02920, EC 2.3.1.7
   CoA + hexacosenoylcarnitine <-> hexacosenoyl-CoA + L-carnitine  (endoplasmic reticulum)
   Genes: CRAT

127. MAR02785, EC 2.3.1.7
   CoA + malonyl-carnitin -> L-carnitine + malonyl-CoA  (endoplasmic reticulum)
   Genes: CRAT
   Evidence: PMID 1735445, 1988962, 2355017, 6361812, 7892212 Closed in the default model.

128. MAR02803, EC 2.3.1.7
   CoA + L-palmitoylcarnitine -> L-carnitine + palmitoyl-CoA  (endoplasmic reticulum)
   Genes: CRAT
   Evidence: PMID 1735445, 1988962, 2355017, 6361812, 7892212, 7711730 Closed in the default model.

129. MAR02852, EC 2.3.1.7
   CoA + docosanoylcarnitine -> docosanoyl-CoA + L-carnitine  (endoplasmic reticulum)
   Genes: CRAT Closed in the default model.

130. MAR02886, EC 2.3.1.7
   CoA + gamma-linolenoylcarnitine -> gamma-linolenoyl-CoA + L-carnitine  (endoplasmic reticulum)
   Genes: CRAT Closed in the default model.

131. MAR02890, EC 2.3.1.7
   CoA + eicosatrienoylcarnitine -> dihomo-gamma-linolenoyl-CoA + L-carnitine  (endoplasmic reticulum)
   Genes: CRAT Closed in the default model.

Subsystem: Carnitine shuttle (endoplasmic reticular)